A KEGG organism pathway
Organism: Streptomyces sp. S1D4-11 (Prokaryotes > Bacteria > Actinomycetota > Streptomyces)
Derived from the reference map by orthology, which does not show that the pathway is active here.

[Reactions]
- Homogentisate => 4-Maleylacetoacetate. Homogentisate + Oxygen <=> 4-Maleylacetoacetate (R02519, EC 1.13.11.5). Catalysed by homogentisate 1,2-dioxygenase: hmgA (HEP87_14020).
- Acrylamide => Acrylic acid. Acrylic acid + Ammonia <=> Acrylamide + H2O (R05551, EC 3.5.1.4). Catalysed by amidase: HEP87_39640, HEP87_43485, HEP87_46195.
- 2-Phenylacetamide => Phenylacetic acid. 2-Phenylacetamide + H2O <=> Phenylacetic acid + Ammonia (R02540, EC 3.5.1.4). Catalysed by amidase: HEP87_39640, HEP87_43485, HEP87_46195.

The pathway described above: Styrene degradation - Streptomyces sp. S1D4-11
KEGG pathway stsd00643
Class: Metabolism > Xenobiotics biodegradation and metabolism
